A KEGG organism pathway
Organism: Bacillus sp. FCW2 (Prokaryotes > Bacteria > Bacilli > Bacillus)
Derived from the reference map by orthology, which does not show that the pathway is active here.
Only part of this genome's gene assignments is listed here.

Reaction sequence 1 (genes listed for only part of it)
Step 1: Phosphoenolpyruvate + D-Erythrose 4-phosphate => 2-Dehydro-3-deoxy-D-arabino-heptonate 7-phosphate. Phosphoenolpyruvate + D-Erythrose 4-phosphate + H2O <=> 2-Dehydro-3-deoxy-D-arabino-heptonate 7-phosphate + Orthophosphate (R01826, EC 2.5.1.54). Catalysed by 3-deoxy-7-phosphoheptulonate synthase / chorismate mutase: K3G25_03945.
Step 2: 2-Dehydro-3-deoxy-D-arabino-heptonate 7-phosphate => 3-Dehydroquinate. 2-Dehydro-3-deoxy-D-arabino-heptonate 7-phosphate <=> 3-Dehydroquinate + Orthophosphate (R03083, EC 4.2.3.4). Catalysed by 3-dehydroquinate synthase: aroB (K3G25_07045).
Step 3: 3-Dehydroquinate <=> 3-Dehydroshikimate. 3-Dehydroquinate <=> 3-Dehydroshikimate + H2O (R03084, EC 4.2.1.10). Catalysed by 3-dehydroquinate dehydratase I: aroD (K3G25_18775).
Step 4: 3-Dehydroshikimate <=> Shikimate. Reaction R02413.
Step 5: Shikimate => Shikimate 3-phosphate. Reaction R02412.
Step 6: Shikimate 3-phosphate <=> 5-O-(1-Carboxyvinyl)-3-phosphoshikimate. Phosphoenolpyruvate + Shikimate 3-phosphate <=> Orthophosphate + 5-O-(1-Carboxyvinyl)-3-phosphoshikimate (R03460, EC 2.5.1.19). Catalysed by 3-phosphoshikimate 1-carboxyvinyltransferase: aroA (K3G25_07095).
Step 7: 5-O-(1-Carboxyvinyl)-3-phosphoshikimate => Chorismate. 5-O-(1-Carboxyvinyl)-3-phosphoshikimate <=> Chorismate + Orthophosphate (R01714, EC 4.2.3.5). Catalysed by chorismate synthase: aroC (K3G25_07040).

Reaction sequence 2
Step 1: Chorismate <=> Prephenate (R01715, EC 5.4.99.5). Catalysed by chorismate mutase: aroH (K3G25_07050); chorismate mutase: thrR (K3G25_04930); 3-deoxy-7-phosphoheptulonate synthase / chorismate mutase: K3G25_03945.
Step 2: Prephenate => Phenylpyruvate. Prephenate <=> Phenylpyruvate + H2O + CO2 (R01373, EC 4.2.1.51). Catalysed by prephenate dehydratase: pheA (K3G25_04935).
Step 3: Phenylpyruvate <=> L-Phenylalanine. L-Phenylalanine + 2-Oxoglutarate <=> Phenylpyruvate + L-Glutamate (R00694, EC 2.6.1.1, 2.6.1.9). Catalysed by aspartate aminotransferase: K3G25_07215; histidinol-phosphate aminotransferase: hisC (K3G25_07085).

Further reactions
Chorismate => Anthranilate. Chorismate + Ammonia <=> Anthranilate + Pyruvate + H2O (R00985, EC 4.1.3.27). Catalysed by anthranilate synthase component I: trpE (K3G25_07055).
Chorismate => Anthranilate. Chorismate + L-Glutamine <=> Anthranilate + Pyruvate + L-Glutamate (R00986, EC 4.1.3.27). Catalysed by anthranilate synthase component I: trpE.
1-(2-Carboxyphenylamino)-1-deoxy-D-ribulose 5-phosphate <=> Indoleglycerol phosphate. 1-(2-Carboxyphenylamino)-1-deoxy-D-ribulose 5-phosphate <=> Indoleglycerol phosphate + CO2 + H2O (R03508, EC 4.1.1.48). Catalysed by indole-3-glycerol phosphate synthase: trpC (K3G25_07065).
Indoleglycerol phosphate <=> L-Tryptophan. L-Serine + Indoleglycerol phosphate <=> L-Tryptophan + D-Glyceraldehyde 3-phosphate + H2O (R02722, EC 4.2.1.20). Catalysed by tryptophan synthase alpha chain: trpA (K3G25_07080).
3-(4-Hydroxyphenyl)pyruvate <=> L-Tyrosine. L-Tyrosine + 2-Oxoglutarate <=> 3-(4-Hydroxyphenyl)pyruvate + L-Glutamate (R00734, EC 2.6.1.1, 2.6.1.9). Catalysed by aspartate aminotransferase: K3G25_07215; histidinol-phosphate aminotransferase: hisC.
L-Arogenate => L-Phenylalanine. L-Arogenate <=> L-Phenylalanine + H2O + CO2 (R00691, EC 4.2.1.51). Catalysed by prephenate dehydratase: pheA.
Indoleglycerol phosphate <=> Indole. Indoleglycerol phosphate <=> Indole + D-Glyceraldehyde 3-phosphate (R02340, EC 4.2.1.20). Catalysed by tryptophan synthase alpha chain: trpA.
Indole => L-Tryptophan. L-Serine + Indole <=> L-Tryptophan + H2O (R00674, EC 4.2.1.20). Catalysed by tryptophan synthase alpha chain: trpA.

The pathway described above: Phenylalanine, tyrosine and tryptophan biosynthesis - Bacillus sp. FCW2
KEGG pathway bafc00400
Class: Metabolism > Amino acid metabolism

Modules complete in this genome
Shikimate pathway, phosphoenolpyruvate + erythrose-4P => chorismate (M00022)
